Pentose phosphate pathway in Bifidobacterium catenulatum subsp. kashiwanohense
Subsystem of 630129.0 (lanl/friendlyNets), a genome-scale metabolic model of Bifidobacterium catenulatum subsp. kashiwanohense. It holds 11 reactions and 13 genes.
The model file names no subsystems; reactions are grouped by the subsystem or pathway that their identifiers have in BiGG, VMH, KEGG or MetaCyc, so a group may be only a fragment of its pathway.

1. ATP:D-ribose 5-phosphotransferase (rxn00772_c0), EC 2.7.1.15
   ATP + D-Ribose => ADP + H+ + ribose-5-phosphate  (cytosol)
   Genes: WP_154303521.1 or WP_033501469.1

2. D-ribose-5-phosphate aldose-ketose-isomerase (rxn00777_c0), EC 5.3.1.6
   ribose-5-phosphate <=> D-Ribulose5-phosphate  (cytosol)
   Genes: WP_033500852.1

3. D-Ribulose-5-phosphate 3-epimerase (rxn01116_c0), EC 5.1.3.1
   D-Ribulose5-phosphate <=> D-Xylulose5-phosphate  (cytosol)
   Genes: WP_154303875.1

4. D-Xylulose 5-phosphate D-glyceraldehyde-3-phosphate-lyase (adding phosphate; acetyl-phosphate-forming) (rxn01187_c0), EC 4.1.2.22, 4.1.2.9
   Phosphate + D-Xylulose5-phosphate => H2O + Glyceraldehyde3-phosphate + Acetylphosphate  (cytosol)
   Genes: WP_099570668.1

5. sedoheptulose-7-phosphate:D-glyceraldehyde-3-phosphate glyceronetransferase (rxn01333_c0), EC 2.2.1.2
   Sedoheptulose7-phosphate + Glyceraldehyde3-phosphate <=> D-fructose-6-phosphate + D-Erythrose4-phosphate  (cytosol)
   Genes: WP_154303859.1

6. Sedoheptulose-7-phosphate:D-glyceraldehyde-3-phosphate glycolaldehyde transferase (rxn01200_c0), EC 2.2.1.1
   Glyceraldehyde3-phosphate + Sedoheptulose7-phosphate <=> ribose-5-phosphate + D-Xylulose5-phosphate  (cytosol)
   Genes: WP_033501910.1

7. ATP:D-ribose-5-phosphate diphosphotransferase (rxn00770_c0), EC 2.7.6.1
   ATP + ribose-5-phosphate <=> AMP + H+ + PRPP  (cytosol)
   Genes: WP_033501057.1 or WP_033501468.1

8. 6-Phospho-D-glucono-1,5-lactone lactonohydrolase (rxn01476_c0), EC 3.1.1.31
   6-phospho-D-glucono-1-5-lactone + H2O => H+ + 6-Phospho-D-gluconate  (cytosol)
   Genes: WP_154303675.1

9. 6-Phospho-D-gluconate:NADP+ 2-oxidoreductase (decarboxylating) (rxn01115_c0), EC 1.1.1.351, 1.1.1.44
   NADP + 6-Phospho-D-gluconate => NADPH + CO2 + D-Ribulose5-phosphate  (cytosol)
   Genes: WP_033501694.1 or WP_081962248.1

10. Deoxyribokinase (rxn01987_c0), EC 2.7.1.15
   deoxyribose-5-phosphate + ADP + H+ <=> Thyminose + ATP  (cytosol)
   Genes: WP_154303521.1 or WP_033501469.1

11. ATP:D-Gluconate 6-phosphotransferase (rxn01275_c0), EC 2.7.1.12
   GLCN + ATP => ADP + H+ + 6-Phospho-D-gluconate  (cytosol)
   Genes: WP_154303453.1